Polycyclic aromatic hydrocarbon degradation in Clostridioides difficile BI1
Subsystem of Clostridioides_4 (cgj-tang/MAMBO_MCMC_run), a genome-scale metabolic model of Clostridioides difficile BI1. It holds 3 reactions and 2 genes.
The model file names no subsystems; reactions are grouped by the subsystem or pathway that their identifiers have in BiGG, VMH, KEGG or MetaCyc, so a group may be only a fragment of its pathway.

1. rxn03921 (rxn03921_c0), EC 1.2.1.-
   H2O + NAD + 1-Hydroxy-2-naphthaldehyde ⇌ NADH + 2 H+ + 1-Hydroxy-2-naphthoate  (cytosol_0)
   Genes: fig|699034.5.peg.3250

2. rxn07609 (rxn07609_c0), EC 3.7.1.-
   H2O + 2-Hydroxy-6-oxo-6-(2-carboxyphenyl)-hexa-2,4-dienoate ⇌ H+ + Oxopent-4-enoate + Phthalate  (cytosol_0)
   Genes: fig|699034.5.peg.3420

3. 2 formylbenzoate NAD oxidoreductase (rxn03915_c0), EC 1.2.1.78
   H2O + NAD + o-Formylbenzoic acid ⇌ NADH + 2 H+ + Phthalate  (cytosol_0)
   Genes: fig|699034.5.peg.3250

Genes: fig|699034.5.peg.3250, fig|699034.5.peg.3420